Primary bile acid biosynthesis in Listeria monocytogenes serotype 1/2a str. 88-0478
Subsystem of 1196176.3 (emmamglass/PATHGENN), a genome-scale metabolic model of Listeria monocytogenes serotype 1/2a str. 88-0478. It holds 4 reactions and 2 genes.
The model file names no subsystems; reactions are grouped by the subsystem or pathway that their identifiers have in BiGG, VMH, KEGG or MetaCyc, so a group may be only a fragment of its pathway.
Identifiers like cbf:CLI_2250 are KEGG genes, often of other species, which seem to stand in for this genome's matching genes.

1. Glycochenodeoxycholate amidohydrolase (rxn02795_c), EC 3.5.1.24
   Glycochenodeoxycholate + H2O <-> Chenodiol + Glycine  (cytosol)
   Genes: cbf:CLI_2250 or lmn:LM5578_2268

2. Glycocholate amidohydrolase (rxn04068_c), EC 3.5.1.24
   Glycocholate + H2O <-> Cholate + Glycine  (cytosol)
   Genes: cbf:CLI_2250 or lmn:LM5578_2268

3. Taurocholate amidohydrolase (rxn02015_c), EC 3.5.1.24
   Taurocholate + H2O <-> Taurine + Cholate  (cytosol)
   Genes: cbf:CLI_2250 or lmn:LM5578_2268

4. chenodeoxycholoyltaurine amidohydrolase (rxn02796_c), EC 3.5.1.24, 3.5.1.74
   Taurochenodeoxycholate + H2O <-> Taurine + Chenodiol  (cytosol)
   Genes: cbf:CLI_2250 or lmn:LM5578_2268

Genes: cbf:CLI_2250, lmn:LM5578_2268